A KEGG organism pathway
Organism: Sphingopyxis sp. PAMC25046 (Prokaryotes > Bacteria > Alphaproteobacteria > Sphingopyxis)
Genes are placed on KEGG's reference pathway by orthology. The organism may not use every step.
Only part of this genome's gene assignments is listed here.

Reactions:
  Palmitoyl-CoA => Hexadecanoic acid. Palmitoyl-CoA + H2O <=> CoA + Hexadecanoic acid (R01274, EC 3.1.2.2, 3.1.2.20, 3.1.2.-). Catalysed by acyl-CoA thioesterase I: E5675_13815; acyl-CoA thioesterase II: E5675_07650; acyl-CoA thioesterase: E5675_18820.

Name of this pathway: Biosynthesis of unsaturated fatty acids - Sphingopyxis sp. PAMC25046
KEGG pathway sphx01040
Class: Metabolism > Lipid metabolism
